Aminoacyl-tRNA biosynthesis - Bacillus thuringiensis HD1011
KEGG pathway btw00970
Organism: Bacillus thuringiensis HD1011 (Prokaryotes > Bacteria > Bacilli > Bacillus)
Genes are placed on KEGG's reference pathway by orthology. The organism may not use every step.
Class: Genetic Information Processing > Translation

## Reactions
- L-Tyrosine => L-Tyrosyl-tRNA(Tyr). ATP + L-Tyrosine + tRNA(Tyr) <=> AMP + Diphosphate + L-Tyrosyl-tRNA(Tyr) (R02918, EC 6.1.1.1). Catalysed by tyrosyl-tRNA synthetase: tyrS (BF38_420), tyrS (BF38_827).
- L-Alanine => L-Alanyl-tRNA. ATP + L-Alanine + tRNA(Ala) <=> AMP + Diphosphate + L-Alanyl-tRNA (R03038, EC 6.1.1.7). Catalysed by alanyl-tRNA synthetase: alaS (BF38_142), BF38_4800.
- L-Arginine => L-Arginyl-tRNA(Arg). ATP + L-Arginine + tRNA(Arg) <=> AMP + Diphosphate + L-Arginyl-tRNA(Arg) (R03646, EC 6.1.1.19). Catalysed by arginyl-tRNA synthetase: argS (BF38_1087), argS (BF38_3384).
- L-Aspartate => L-Aspartyl-tRNA(Asn). ATP + L-Aspartate + tRNA(Asn) <=> AMP + Diphosphate + L-Aspartyl-tRNA(Asn) (R03647, EC 6.1.1.23). Catalysed by nondiscriminating aspartyl-tRNA synthetase: aspS (BF38_3393).
- L-Asparagine => L-Asparaginyl-tRNA(Asn). ATP + L-Asparagine + tRNA(Asn) <=> AMP + Diphosphate + L-Asparaginyl-tRNA(Asn) (R03648, EC 6.1.1.22). Catalysed by asparaginyl-tRNA synthetase: asnS (BF38_314).
- L-Asparaginyl-tRNA(Asn) => L-Aspartyl-tRNA(Asn). L-Asparaginyl-tRNA(Asn) + L-Glutamate + Orthophosphate + ADP <=> L-Aspartyl-tRNA(Asn) + L-Glutamine + ATP + H2O (R04212, EC 6.3.5.6). Catalysed by aspartyl-tRNA(Asn)/glutamyl-tRNA(Gln) amidotransferase subunit A: gatA (BF38_1605); aspartyl-tRNA(Asn)/glutamyl-tRNA(Gln) amidotransferase subunit B: gatB (BF38_1606); aspartyl-tRNA(Asn)/glutamyl-tRNA(Gln) amidotransferase subunit C: gatC (BF38_1604).
- L-Cysteine => L-Cysteinyl-tRNA(Cys). ATP + L-Cysteine + tRNA(Cys) <=> AMP + Diphosphate + L-Cysteinyl-tRNA(Cys) (R03650, EC 6.1.1.16). Catalysed by cysteinyl-tRNA synthetase: cysS (BF38_1328).
- L-Glutamate => L-Glutamyl-tRNA(Gln). ATP + L-Glutamate + tRNA(Gln) <=> AMP + Diphosphate + L-Glutamyl-tRNA(Gln) (R03651, EC 6.1.1.24). Catalysed by nondiscriminating glutamyl-tRNA synthetase: gltX (BF38_1326).
- Glutaminyl-tRNA => L-Glutamyl-tRNA(Gln). Glutaminyl-tRNA + L-Glutamate + Orthophosphate + ADP <=> L-Glutamyl-tRNA(Gln) + L-Glutamine + ATP + H2O (R03905, EC 6.3.5.7). Catalysed by aspartyl-tRNA(Asn)/glutamyl-tRNA(Gln) amidotransferase subunit A: gatA; aspartyl-tRNA(Asn)/glutamyl-tRNA(Gln) amidotransferase subunit B: gatB; aspartyl-tRNA(Asn)/glutamyl-tRNA(Gln) amidotransferase subunit C: gatC.
- Glycine => Glycyl-tRNA(Gly). ATP + Glycine + tRNA(Gly) <=> AMP + Diphosphate + Glycyl-tRNA(Gly) (R03654, EC 6.1.1.14). Catalysed by glycyl-tRNA synthetase: glyS (BF38_673).
- L-Histidine => L-Histidyl-tRNA(His). ATP + L-Histidine + tRNA(His) <=> AMP + Diphosphate + L-Histidyl-tRNA(His) (R03655, EC 6.1.1.21). Catalysed by histidyl-tRNA synthetase: hisS (BF38_157), hisS (BF38_4492).
- L-Isoleucine => L-Isoleucyl-tRNA(Ile). ATP + L-Isoleucine + tRNA(Ile) <=> AMP + Diphosphate + L-Isoleucyl-tRNA(Ile) (R03656, EC 6.1.1.5). Catalysed by isoleucyl-tRNA synthetase: ileS (BF38_3389), ileS (BF38_5065).
- L-Leucine => L-Leucyl-tRNA. ATP + L-Leucine + tRNA(Leu) <=> AMP + Diphosphate + L-Leucyl-tRNA (R03657, EC 6.1.1.4). Catalysed by leucyl-tRNA synthetase: leuS (BF38_500).
- L-Lysine => L-Lysyl-tRNA. ATP + L-Lysine + tRNA(Lys) <=> AMP + Diphosphate + L-Lysyl-tRNA (R03658, EC 6.1.1.6). Catalysed by lysyl-tRNA synthetase, class I: lysS (BF38_3776); lysyl-tRNA synthetase, class II: lysS (BF38_1299).
- L-Methionine => L-Methionyl-tRNA. ATP + L-Methionine + tRNA(Met) <=> AMP + Diphosphate + L-Methionyl-tRNA (R03659, EC 6.1.1.10). Catalysed by methionyl-tRNA synthetase: metG (BF38_1257), metG (BF38_796).
- L-Methionyl-tRNA + 10-Formyltetrahydrofolate <=> Tetrahydrofolate + N-Formylmethionyl-tRNA (R03940, EC 2.1.2.9). Catalysed by methionyl-tRNA formyltransferase: fmt (BF38_5035).
- L-Phenylalanine => L-Phenylalanyl-tRNA(Phe). ATP + L-Phenylalanine + tRNA(Phe) <=> AMP + Diphosphate + L-Phenylalanyl-tRNA(Phe) (R03660, EC 6.1.1.20). Catalysed by phenylalanyl-tRNA synthetase alpha chain: pheS (BF38_316); phenylalanyl-tRNA synthetase beta chain: pheT (BF38_315).
- L-Proline => L-Prolyl-tRNA(Pro). ATP + L-Proline + tRNA(Pro) <=> AMP + Diphosphate + L-Prolyl-tRNA(Pro) (R03661, EC 6.1.1.15). Catalysed by prolyl-tRNA synthetase: proS (BF38_1691), proS (BF38_4988).
- L-Serine => L-Seryl-tRNA(Ser). ATP + L-Serine + tRNA(Ser) <=> AMP + Diphosphate + L-Seryl-tRNA(Ser) (R03662, EC 6.1.1.11). Catalysed by seryl-tRNA synthetase: serS (BF38_1229).
- L-Threonine => L-Threonyl-tRNA(Thr). ATP + L-Threonine + tRNA(Thr) <=> AMP + Diphosphate + L-Threonyl-tRNA(Thr) (R03663, EC 6.1.1.3). Catalysed by threonyl-tRNA synthetase: thrS (BF38_332), thrS (BF38_3571).
- L-Tryptophan => L-Tryptophanyl-tRNA(Trp). ATP + L-Tryptophan + tRNA(Trp) <=> AMP + Diphosphate + L-Tryptophanyl-tRNA(Trp) (R03664, EC 6.1.1.2). Catalysed by tryptophanyl-tRNA synthetase: trpS (BF38_2411), trpS (BF38_4521).
- L-Valine => L-Valyl-tRNA(Val). ATP + L-Valine + tRNA(Val) <=> AMP + Diphosphate + L-Valyl-tRNA(Val) (R03665, EC 6.1.1.9). Catalysed by valyl-tRNA synthetase: valS (BF38_210).
- L-Aspartate => L-Aspartyl-tRNA(Asp). tRNA(Asp) + L-Aspartate + ATP <=> L-Aspartyl-tRNA(Asp) + Diphosphate + AMP (R05577, EC 6.1.1.12, 6.1.1.23). Catalysed by aspartyl-tRNA synthetase: aspS (BF38_156); nondiscriminating aspartyl-tRNA synthetase: aspS.
- L-Glutamate => L-Glutamyl-tRNA(Glu). tRNA(Glu) + L-Glutamate + ATP <=> L-Glutamyl-tRNA(Glu) + Diphosphate + AMP (R05578, EC 6.1.1.24). Catalysed by nondiscriminating glutamyl-tRNA synthetase: gltX.
- L-Serine => L-Seryl-tRNA(Sec). ATP + L-Serine + tRNA(Sec) <=> AMP + Diphosphate + L-Seryl-tRNA(Sec) (R08218, EC 6.1.1.11). Catalysed by seryl-tRNA synthetase: serS.
- L-Seryl-tRNA(Sec) => L-Selenocysteinyl-tRNA(Sec). L-Seryl-tRNA(Sec) + Selenophosphoric acid <=> L-Selenocysteinyl-tRNA(Sec) + Orthophosphate (R08219, EC 2.9.1.1). Catalysed by L-seryl-tRNA(Ser) seleniumtransferase: BF38_600.

## Other genes on the map
- BF38_1243: tRNA-Ala [K14218]
- BF38_1312: tRNA-Ala [K14218]
- BF38_1402: tRNA-Ala [K14218]
- BF38_1977: tRNA-Ala [K14218]
- BF38_641: tRNA-Ala [K14218]
- BF38_1310: tRNA-Arg [K14219]
- BF38_1513: tRNA-Arg [K14219]
- BF38_1975: tRNA-Arg [K14219]
- BF38_232: tRNA-Arg [K14219]
- BF38_643: tRNA-Arg [K14219]
- BF38_871: tRNA-Arg [K14219]
- BF38_1394: tRNA-Asn [K14220]
- BF38_1505: tRNA-Asn [K14220]
- BF38_1772: tRNA-Asn [K14220]
- BF38_1986: tRNA-Asn [K14220]
- BF38_630: tRNA-Asn [K14220]
- BF38_1188: tRNA-Asp [K14221]
- BF38_1509: tRNA-Asp [K14221]
- BF38_1521: tRNA-Asp [K14221]
- BF38_1777: tRNA-Asp [K14221]
- BF38_1981: tRNA-Asp [K14221]
- BF38_636: tRNA-Asp [K14221]
- BF38_1785: tRNA-Cys [K14222]
- BF38_1399: tRNA-Gln [K14223]
- BF38_1510: tRNA-Gln [K14223]
- BF38_1783: tRNA-Gln [K14223]
- BF38_1970: tRNA-Gln [K14223]
- BF38_1189: tRNA-Glu [K14224]
- BF38_1283: tRNA-Glu [K14224]
- BF38_1396: tRNA-Glu [K14224]
- BF38_1507: tRNA-Glu [K14224]
- BF38_1774: tRNA-Glu [K14224]
- BF38_1987: tRNA-Glu [K14224]
- BF38_628: tRNA-Glu [K14224]
- BF38_1308: tRNA-Gly [K14225]
- BF38_1401: tRNA-Gly [K14225]
- BF38_1515: tRNA-Gly [K14225]
- BF38_1784: tRNA-Gly [K14225]
- BF38_1792: tRNA-Gly [K14225]
- BF38_1973: tRNA-Gly [K14225]
- BF38_233: tRNA-Gly [K14225]
- BF38_632: tRNA-Gly [K14225]
- BF38_645: tRNA-Gly [K14225]
- BF38_1782: tRNA-His [K14226]
- BF38_647: tRNA-His [K14226]
- BF38_1242: tRNA-Ile [K14227]
- BF38_1985: tRNA-Ile [K14227]
- BF38_631: tRNA-Ile [K14227]
- BF38_1307: tRNA-Leu [K14228]
- BF38_1309: tRNA-Leu [K14228]
- BF38_1512: tRNA-Leu [K14228]
- BF38_1786: tRNA-Leu [K14228]
- BF38_1972: tRNA-Leu [K14228]
- BF38_1974: tRNA-Leu [K14228]
- BF38_644: tRNA-Leu [K14228]
- BF38_646: tRNA-Leu [K14228]
- BF38_1190: tRNA-Lys [K14229]
- BF38_1306: tRNA-Lys [K14229]
- BF38_1400: tRNA-Lys [K14229]
- BF38_1511: tRNA-Lys [K14229]
- BF38_1971: tRNA-Lys [K14229]
- BF38_633: tRNA-Lys [K14229]
- BF38_1282: tRNA-Met [K14230]
- BF38_1520: tRNA-Met [K14230]
- BF38_1776: tRNA-Met [K14230]
- BF38_1980: tRNA-Met [K14230]
- BF38_33: tRNA-Met [K14230]
- BF38_4716: tRNA-Met [K14230]
- BF38_637: tRNA-Met [K14230]
- BF38_639: tRNA-Met [K14230]
- BF38_640: tRNA-Met [K14230]
- BF38_1187: tRNA-Phe [K14231]
- BF38_1778: tRNA-Phe [K14231]
- BF38_1982: tRNA-Phe [K14231]
- BF38_635: tRNA-Phe [K14231]
- BF38_1311: tRNA-Pro [K14232]
- BF38_1514: tRNA-Pro [K14232]
- BF38_1976: tRNA-Pro [K14232]
- BF38_642: tRNA-Pro [K14232]
- BF38_1230: tRNA-Ser [K14233]
- BF38_1506: tRNA-Ser [K14233]
- BF38_1773: tRNA-Ser [K14233]
- BF38_1978: tRNA-Ser [K14233]
- BF38_1979: tRNA-Ser [K14233]
- BF38_629: tRNA-Ser [K14233]
- BF38_638: tRNA-Ser [K14233]
- BF38_1305: tRNA-Thr [K14234]
- BF38_1395: tRNA-Thr [K14234]
- BF38_1779: tRNA-Thr [K14234]
- BF38_1983: tRNA-Thr [K14234]
- BF38_634: tRNA-Thr [K14234]
- BF38_648: tRNA-Thr [K14234]
- BF38_1781: tRNA-Trp [K14235]
- BF38_1984: tRNA-Trp [K14235]
- BF38_1398: tRNA-Tyr [K14236]
- BF38_1780: tRNA-Tyr [K14236]
- BF38_1969: tRNA-Tyr [K14236]
- BF38_1304: tRNA-Val [K14237]
- BF38_1397: tRNA-Val [K14237]
- BF38_1508: tRNA-Val [K14237]
- BF38_1775: tRNA-Val [K14237]
- BF38_1968: tRNA-Val [K14237]
- BF38_2494: tRNA-Val [K14237]
- BF38_649: tRNA-Val [K14237]
